Transport, Inner Membrane in an organism or community that the file does not name (part 2 of 2)
Subsystem of SRR9206459.asm1 (Gibbons-Lab/2021_microbiome_course_data), a genome-scale metabolic model of an organism or community that the file does not name. It holds 159 reactions and 48 genes.
The model file names no subsystems; reactions are grouped by the subsystem or pathway that their identifiers have in BiGG, VMH, KEGG or MetaCyc, so a group may be only a fragment of its pathway.

84. Phosphatidate transport via ABC system (n-C16:1, periplasm) (PA161abcpp)
   ATP [cytosol] + H2O [cytosol] + 1,2-dihexadec-9-enoyl-sn-glycerol 3-phosphate [cytosol] → ADP [cytosol] + H+ [cytosol] + 1,2-dihexadec-9-enoyl-sn-glycerol 3-phosphate [periplasm] + Phosphate [cytosol]
   Genes: k141_17_94
   MetaNetX MNXR102308

85. Phosphatidate transport via ABC system (n-C18:0, periplasm) (PA180abcpp)
   ATP [cytosol] + H2O [cytosol] + 1,2-dioctadecanoyl-sn-glycerol 3-phosphate [cytosol] → ADP [cytosol] + H+ [cytosol] + 1,2-dioctadecanoyl-sn-glycerol 3-phosphate [periplasm] + Phosphate [cytosol]
   Genes: k141_17_94
   MetaNetX MNXR102309

86. Phosphatidate transport via ABC system (n-C18:1, periplasm) (PA181abcpp)
   ATP [cytosol] + H2O [cytosol] + 1,2-dioctadec-11-enoyl-sn-glycerol 3-phosphate [cytosol] → ADP [cytosol] + H+ [cytosol] + 1,2-dioctadec-11-enoyl-sn-glycerol 3-phosphate [periplasm] + Phosphate [cytosol]
   Genes: k141_17_94
   MetaNetX MNXR102310

87. Phosphatidylethanolamine transport via ABC system (n-C12:0, periplasm) (PE120abcpp)
   ATP [cytosol] + H2O [cytosol] + Phosphatidylethanolamine (didodecanoyl, n-C12:0) [cytosol] → ADP [cytosol] + H+ [cytosol] + Phosphatidylethanolamine (didodecanoyl, n-C12:0) [periplasm] + Phosphate [cytosol]
   Genes: k141_17_94
   MetaNetX MNXR102441

88. Phosphatidylethanolamine transport via ABC system (n-C14:0, periplasm) (PE140abcpp)
   ATP [cytosol] + H2O [cytosol] + Phosphatidylethanolamine (ditetradecanoyl, n-C14:0) [cytosol] → ADP [cytosol] + H+ [cytosol] + Phosphatidylethanolamine (ditetradecanoyl, n-C14:0) [periplasm] + Phosphate [cytosol]
   Genes: k141_17_94
   MetaNetX MNXR102442

89. Phosphatidylethanolamine transport via ABC system (n-C14:1, periplasm) (PE141abcpp)
   ATP [cytosol] + H2O [cytosol] + Phosphatidylethanolamine (ditetradec-7-enoyl, n-C14:1) [cytosol] → ADP [cytosol] + H+ [cytosol] + Phosphatidylethanolamine (ditetradec-7-enoyl, n-C14:1) [periplasm] + Phosphate [cytosol]
   Genes: k141_17_94
   MetaNetX MNXR102443

90. Phosphatidylethanolamine transport via ABC system (n-C16:0, periplasm) (PE160abcpp)
   ATP [cytosol] + H2O [cytosol] + Phosphatidylethanolamine (dihexadecanoyl, n-C16:0) [cytosol] → ADP [cytosol] + H+ [cytosol] + Phosphatidylethanolamine (dihexadecanoyl, n-C16:0) [periplasm] + Phosphate [cytosol]
   Genes: k141_17_94
   MetaNetX MNXR102444

91. Phosphatidylethanolamine transport via ABC system (n-C16:1, periplasm) (PE161abcpp)
   ATP [cytosol] + H2O [cytosol] + Phosphatidylethanolamine (dihexadec-9enoyl, n-C16:1) [cytosol] → ADP [cytosol] + H+ [cytosol] + Phosphatidylethanolamine (dihexadec-9enoyl, n-C16:1) [periplasm] + Phosphate [cytosol]
   Genes: k141_17_94
   MetaNetX MNXR102445

92. Phosphatidylethanolamine transport via ABC system (n-C18:0, periplasm) (PE180abcpp)
   ATP [cytosol] + H2O [cytosol] + Phosphatidylethanolamine (dioctadecanoyl, n-C18:0) [cytosol] → ADP [cytosol] + H+ [cytosol] + Phosphatidylethanolamine (dioctadecanoyl, n-C18:0) [periplasm] + Phosphate [cytosol]
   Genes: k141_17_94
   MetaNetX MNXR102450

93. Phosphatidylethanolamine transport via ABC system (n-C18:1, periplasm) (PE181abcpp)
   ATP [cytosol] + H2O [cytosol] + Phosphatidylethanolamine (dioctadec-11-enoyl, n-C18:1) [cytosol] → ADP [cytosol] + H+ [cytosol] + Phosphatidylethanolamine (dioctadec-11-enoyl, n-C18:1) [periplasm] + Phosphate [cytosol]
   Genes: k141_17_94
   MetaNetX MNXR102459

94. Phosphoenolpyruvate phosphate antiporter periplasm (PEPt6pp)
   Phosphoenolpyruvate [periplasm] + Phosphate [cytosol] → Phosphoenolpyruvate [cytosol] + Phosphate [periplasm]
   Genes: k141_17_11
   MetaNetX MNXR102490

95. N-Acetyl-D-glucosamine transport via PEP:Pyr PTS  (periplasm) (ACGAptspp)
   N-Acetyl-D-glucosamine [periplasm] + Phosphoenolpyruvate [cytosol] → N-Acetyl-D-glucosamine 6-phosphate [cytosol] + Pyruvate [cytosol]
   Genes: k141_55_61 or (k141_55_61 and k141_55_62)
   MetaNetX MNXR95253

96. N-acetylmuramate transport via PEP:Pyr PTS (periplasm) (ACMUMptspp)
   N-Acetylmuramate [periplasm] + Phosphoenolpyruvate [cytosol] → N-acetylmuramate 6-phosphate [cytosol] + Pyruvate [cytosol]
   Genes: k141_55_61 and k141_55_62
   MetaNetX MNXR95278

97. Cellobiose transport via PEPPyr PTS (CELBpts)
   Cellobiose [extracellular space] + Phosphoenolpyruvate [cytosol] → 6-Phospho-beta-D-glucosyl-(1,4)-D-glucose [cytosol] + Pyruvate [cytosol]
   Genes: k141_55_62 or (k141_55_61 and k141_55_62)
   MetaNetX MNXR96586

98. Fructose transport via PEP:Pyr PTS (f6p generating) (periplasm) (FRUpts2pp)
   D-Fructose [periplasm] + Phosphoenolpyruvate [cytosol] → D-Fructose 6-phosphate [cytosol] + Pyruvate [cytosol]
   Genes: k141_55_61 or (k141_55_61 and k141_55_62)
   MetaNetX MNXR99662

99. D-fructose transport via PEP:Pyr PTS (periplasm) (FRUptspp)
   D-Fructose [periplasm] + Phosphoenolpyruvate [cytosol] → D-Fructose 1-phosphate [cytosol] + Pyruvate [cytosol]
   Genes: k141_55_62 or (k141_55_60 and k141_55_61) or (k141_55_60 and k141_55_61 and k141_55_62)
   MetaNetX MNXR99661

100. D-glucose transport via PEP:Pyr PTS (periplasm) (GLCptspp)
   D-Glucose [periplasm] + Phosphoenolpyruvate [cytosol] → D-Glucose 6-phosphate [cytosol] + Pyruvate [cytosol]
   Genes: k141_55_61 or (k141_55_61 and k141_55_62)
   MetaNetX MNXR100237

101. Mannitol transport via PEP:Pyr PTS (periplasm) (MNLptspp)
   D-Mannitol [periplasm] + Phosphoenolpyruvate [cytosol] → D-Mannitol 1-phosphate [cytosol] + Pyruvate [cytosol]
   Genes: (k141_55_60 and k141_55_61) or (k141_55_61 and k141_55_62) or (k141_55_60 and k141_55_61 and k141_55_62)
   MetaNetX MNXR101677

102. Phosphatidylglycerol transport via ABC system (n-C12:0, periplasm) (PG120abcpp)
   ATP [cytosol] + H2O [cytosol] + Phosphatidylglycerol (didodecanoyl, n-C12:0) [cytosol] → ADP [cytosol] + H+ [cytosol] + Phosphatidylglycerol (didodecanoyl, n-C12:0) [periplasm] + Phosphate [cytosol]
   Genes: k141_17_94
   MetaNetX MNXR102516

103. Phosphatidylglycerol transport via ABC system (n-C14:0, periplasm) (PG140abcpp)
   ATP [cytosol] + H2O [cytosol] + Phosphatidylglycerol (ditetradecanoyl, n-C14:0) [cytosol] → ADP [cytosol] + H+ [cytosol] + Phosphatidylglycerol (ditetradecanoyl, n-C14:0) [periplasm] + Phosphate [cytosol]
   Genes: k141_17_94
   MetaNetX MNXR102517

104. Phosphatidylglycerol transport via ABC system (n-C14:1, periplasm) (PG141abcpp)
   ATP [cytosol] + H2O [cytosol] + Phosphatidylglycerol (ditetradec-7-enoyl, n-C14:1) [cytosol] → ADP [cytosol] + H+ [cytosol] + Phosphatidylglycerol (ditetradec-7-enoyl, n-C14:1) [periplasm] + Phosphate [cytosol]
   Genes: k141_17_94
   MetaNetX MNXR102518

105. Phosphatidylglycerol transport via ABC system (n-C16:0, periplasm) (PG160abcpp)
   ATP [cytosol] + H2O [cytosol] + Phosphatidylglycerol (dihexadecanoyl, n-C16:0) [cytosol] → ADP [cytosol] + H+ [cytosol] + Phosphatidylglycerol (dihexadecanoyl, n-C16:0) [periplasm] + Phosphate [cytosol]
   Genes: k141_17_94
   MetaNetX MNXR102519

106. Phosphatidylglycerol transport via ABC system (n-C16:1, periplasm) (PG161abcpp)
   ATP [cytosol] + H2O [cytosol] + Phosphatidylglycerol (dihexadec-9-enoyl, n-C16:1) [cytosol] → ADP [cytosol] + H+ [cytosol] + Phosphatidylglycerol (dihexadec-9-enoyl, n-C16:1) [periplasm] + Phosphate [cytosol]
   Genes: k141_17_94
   MetaNetX MNXR102520

107. Phosphatidylglycerol transport via ABC system (n-C18:0, periplasm) (PG180abcpp)
   ATP [cytosol] + H2O [cytosol] + Phosphatidylglycerol (dioctadecanoyl, n-C18:0) [cytosol] → ADP [cytosol] + H+ [cytosol] + Phosphatidylglycerol (dioctadecanoyl, n-C18:0) [periplasm] + Phosphate [cytosol]
   Genes: k141_17_94
   MetaNetX MNXR102521

108. Phosphatidylglycerol transport via ABC system (n-C18:1, periplasm) (PG181abcpp)
   ATP [cytosol] + H2O [cytosol] + Phosphatidylglycerol (dioctadec-11-enoyl, n-C18:1) [cytosol] → ADP [cytosol] + H+ [cytosol] + Phosphatidylglycerol (dioctadec-11-enoyl, n-C18:1) [periplasm] + Phosphate [cytosol]
   Genes: k141_17_94
   MetaNetX MNXR102524

109. Phosphatidylglycerophosphate transport via ABC system (n-C12:0, periplasm) (PGP120abcpp)
   ATP [cytosol] + H2O [cytosol] + Phosphatidylglycerophosphate (didodecanoyl, n-C12:0) [cytosol] → ADP [cytosol] + H+ [cytosol] + Phosphatidylglycerophosphate (didodecanoyl, n-C12:0) [periplasm] + Phosphate [cytosol]
   Genes: k141_17_94
   MetaNetX MNXR102550

110. Phosphatidylglycerophosphate transport via ABC system (n-C14:0, periplasm) (PGP140abcpp)
   ATP [cytosol] + H2O [cytosol] + Phosphatidylglycerophosphate (ditetradecanoyl, n-C14:0) [cytosol] → ADP [cytosol] + H+ [cytosol] + Phosphatidylglycerophosphate (ditetradecanoyl, n-C14:0) [periplasm] + Phosphate [cytosol]
   Genes: k141_17_94
   MetaNetX MNXR102551

111. Phosphatidylglycerophosphate transport via ABC system (n-C14:1, periplasm) (PGP141abcpp)
   ATP [cytosol] + H2O [cytosol] + Phosphatidylglycerophosphate (ditetradec-7-enoyl, n-C14:1) [cytosol] → ADP [cytosol] + H+ [cytosol] + Phosphatidylglycerophosphate (ditetradec-7-enoyl, n-C14:1) [periplasm] + Phosphate [cytosol]
   Genes: k141_17_94
   MetaNetX MNXR102552

112. Phosphatidylglycerophosphate transport via ABC system (n-C16:0, periplasm) (PGP160abcpp)
   ATP [cytosol] + H2O [cytosol] + Phosphatidylglycerophosphate (dihexadecanoyl, n-C16:0) [cytosol] → ADP [cytosol] + H+ [cytosol] + Phosphatidylglycerophosphate (dihexadecanoyl, n-C16:0) [periplasm] + Phosphate [cytosol]
   Genes: k141_17_94
   MetaNetX MNXR102553

113. Phosphatidylglycerophosphate transport via ABC system (n-C16:1, periplasm) (PGP161abcpp)
   ATP [cytosol] + H2O [cytosol] + Phosphatidylglycerophosphate (dihexadec-9-enoyl, n-C16:1) [cytosol] → ADP [cytosol] + H+ [cytosol] + Phosphatidylglycerophosphate (dihexadec-9-enoyl, n-C16:1) [periplasm] + Phosphate [cytosol]
   Genes: k141_17_94
   MetaNetX MNXR102554

114. Phosphatidylglycerophosphate transport via ABC system (n-C18:0, periplasm) (PGP180abcpp)
   ATP [cytosol] + H2O [cytosol] + Phosphatidylglycerophosphate (dioctadecanoyl, n-C18:0) [cytosol] → ADP [cytosol] + H+ [cytosol] + Phosphatidylglycerophosphate (dioctadecanoyl, n-C18:0) [periplasm] + Phosphate [cytosol]
   Genes: k141_17_94
   MetaNetX MNXR102555

115. Phosphatidylglycerophosphate transport via ABC system (n-C18:1, periplasm) (PGP181abcpp)
   ATP [cytosol] + H2O [cytosol] + Phosphatidylglycerophosphate (dioctadec-11-enoyl, n-C18:1) [cytosol] → ADP [cytosol] + H+ [cytosol] + Phosphatidylglycerophosphate (dioctadec-11-enoyl, n-C18:1) [periplasm] + Phosphate [cytosol]
   Genes: k141_17_94
   MetaNetX MNXR102558

116. Protoheme transport via ABC system  periplasm to cytosol (PHEME2abcpp)
   ATP [cytosol] + H2O [cytosol] + Protoheme [periplasm] → ADP [cytosol] + H+ [cytosol] + Protoheme [cytosol] + Phosphate [cytosol]
   Genes: k141_48_259

117. Phosphate transport in via three Na+ symporter (periplasm) (PIt7ipp)
   3 Sodium [periplasm] + Phosphate [periplasm] → 3 Sodium [cytosol] + Phosphate [cytosol]
   MetaNetX MNXR102874

118. Inorganic diphosphatase (one proton translocation) (periplasm) (PPA_1pp), EC 3.6.1.1
   H2O [cytosol] + Diphosphate [cytosol] → H+ [periplasm] + 2 Phosphate [cytosol]
   Genes: k141_29_46
   Rhea 24576, 24577; KEGG R00004; MetaNetX MNXR100808

119. L-Prolinylglycine (Pro-Gly) transport via ABC system (periplasm) (PROGLYabcpp)
   ATP [cytosol] + H2O [cytosol] + L-Prolinylglycine [periplasm] → ADP [cytosol] + H+ [cytosol] + Phosphate [cytosol] + L-Prolinylglycine [cytosol]
   Genes: k141_48_121
   MetaNetX MNXR103190

120. Putrescine transport via ABC system (periplasm) (PTRCabcpp), EC 3.6.3.31
   ATP [cytosol] + H2O [cytosol] + Putrescine [periplasm] → ADP [cytosol] + H+ [cytosol] + Phosphate [cytosol] + Putrescine [cytosol]
   Genes: k141_17_15 or k141_55_34
   Rhea 29995, 29996; MetaNetX MNXR103338

121. P methyltoluene passive diffusion (P_XYLtpp)
   P-methyltoluene [periplasm] → P-methyltoluene [cytosol]
   MetaNetX MNXR103388

122. R 3 Hydroxy acid transport diffusion C50   periplasm (RHA50tpp)
   3 Hydroxypentanoic acid [periplasm] ⇌ 3 Hydroxypentanoic acid [cytosol]

123. L-rhamnose transport via proton symport (periplasm) (RMNtpp)
   H+ [periplasm] + L-Rhamnose [periplasm] → H+ [cytosol] + L-Rhamnose [cytosol]
   Genes: k141_50_213
   Rhea 29947, 29948; MetaNetX MNXR104041

124. Salmochelin S4 transport via ABC system periplasm (SALCHS4abcpp)
   ATP [cytosol] + H2O [cytosol] + Salmochelin-S4 [cytosol] → ADP [cytosol] + H+ [cytosol] + Phosphate [cytosol] + Salmochelin-S4 [periplasm]
   Genes: k141_17_94
   MetaNetX MNXR104260

125. Sulfite transport via ABC system (periplasm) (SO3abcpp)
   ATP [cytosol] + H2O [cytosol] + Sulfite [periplasm] → ADP [cytosol] + H+ [cytosol] + Phosphate [cytosol] + Sulfite [cytosol]
   Genes: k141_29_202 or k141_48_121
   MetaNetX MNXR104458

126. Spermidine transport via ABC system (periplasm) (SPMDabcpp), EC 3.6.3.31
   ATP [cytosol] + H2O [cytosol] + Spermidine [periplasm] → ADP [cytosol] + H+ [cytosol] + Phosphate [cytosol] + Spermidine [cytosol]
   Genes: k141_55_34
   Rhea 29999, 30000; MetaNetX MNXR104494

127. Succinate transport via diffusion in (periplasm) (SUCCt1pp)
   Succinate [periplasm] ⇌ Succinate [cytosol]
   Genes: k141_60_55

128. Thymidine transport in via proton symport (periplasm) (THMDt2pp)
   H+ [periplasm] + Thymidine [periplasm] → H+ [cytosol] + Thymidine [cytosol]
   Genes: k141_61_31
   Rhea 29955, 29956; MetaNetX MNXR104818

129. L-threonine transport via ABC system (periplasm) (THRabcpp)
   ATP [cytosol] + H2O [cytosol] + L-Threonine [periplasm] → ADP [cytosol] + H+ [cytosol] + Phosphate [cytosol] + L-Threonine [cytosol]
   Genes: k141_14_19 or k141_47_180 or (k141_14_19 and k141_47_180)
   MetaNetX MNXR104849

130. Trinitrotoluene transport via diffusion  periplasm to cytosol  irreversible (TNTtpp)
   2 4 6 Trinitrotoluene [periplasm] → 2 4 6 Trinitrotoluene [cytosol]

131. Toluene transport via diffusion (TOLtpp)
   Toluene [periplasm] → Toluene [cytosol]
   MetaNetX MNXR104917

132. Tetracycline transport (TTRCYCt2pp)
   H+ [periplasm] + Tetracycline [periplasm] → H+ [cytosol] + Tetracycline [cytosol]

133. Urea transport via facilitate diffusion (periplasm) (UREAtpp)
   Urea [periplasm] ⇌ Urea [cytosol]
   Rhea 32799, 32800; MetaNetX MNXR105156

134. Uridine transport in via proton symport (periplasm) (URIt2pp)
   H+ [periplasm] + Uridine [periplasm] → H+ [cytosol] + Uridine [cytosol]
   Genes: k141_61_31
   Rhea 29951, 29952; MetaNetX MNXR105166

135. L-valine transport via ABC system (periplasm) (VALabcpp)
   ATP [cytosol] + H2O [cytosol] + L-Valine [periplasm] → ADP [cytosol] + H+ [cytosol] + Phosphate [cytosol] + L-Valine [cytosol]
   Genes: k141_14_19 or k141_47_180 or k141_48_68 or (k141_14_19 and k141_17_19) or (k141_14_19 and k141_47_180)
   Rhea 29803, 29804; MetaNetX MNXR105187

136. Xanthosine transport via proton symport (periplasm) (XTSNt2rpp)
   H+ [periplasm] + Xanthosine [periplasm] → H+ [cytosol] + Xanthosine [cytosol]
   Genes: k141_61_31
   Rhea 28939, 28940; MetaNetX MNXR105246

137. D-xylose transport in via proton symport (periplasm) (XYLt2pp)
   H+ [periplasm] + D-Xylose [periplasm] → H+ [cytosol] + D-Xylose [cytosol]
   Genes: k141_48_410
   Rhea 28959, 28960; MetaNetX MNXR105271

138. Zinc transport out via antiport (periplasm) (ZN2t4pp)
   H+ [periplasm] + Potassium [periplasm] + Zinc [cytosol] → H+ [cytosol] + Potassium [cytosol] + Zinc [periplasm]
   Genes: k141_29_240 or k141_40_71 or (k141_29_240 and k141_50_446) or (k141_40_71 and k141_50_446)
   MetaNetX MNXR105279

139. L-arabinose transport via ABC system (periplasm) (ARBabcpp), EC 3.6.3.17
   L-Arabinose [periplasm] + ATP [cytosol] + H2O [cytosol] → ADP [cytosol] + L-Arabinose [cytosol] + H+ [cytosol] + Phosphate [cytosol]
   Genes: k141_17_19
   MetaNetX MNXR95935

140. L-arabinose transport via proton antiport (periplasm) (ARBt3ipp)
   L-Arabinose [cytosol] + H+ [periplasm] → L-Arabinose [periplasm] + H+ [cytosol]
   Genes: k141_48_76
   MetaNetX MNXR95937

141. L-arabinose transport via proton symport (periplasm) (ARBt2rpp)
   L-Arabinose [periplasm] + H+ [periplasm] → L-Arabinose [cytosol] + H+ [cytosol]
   Genes: k141_35_19 or k141_48_410
   MetaNetX MNXR95936

142. Chromate transport via ABC system (periplasm) (CRO4abcpp)
   ATP [cytosol] + Chromate [periplasm] + H2O [cytosol] → ADP [cytosol] + Chromate [cytosol] + H+ [cytosol] + Phosphate [cytosol]
   Genes: k141_29_202 or k141_48_121
   MetaNetX MNXR96912

143. Chromate transport out via proton antiport (cytoplasm to periplasm) (CRO4t3pp)
   Chromate [cytosol] + H+ [periplasm] → Chromate [periplasm] + H+ [cytosol]
   Genes: k141_43_12 and k141_43_13
   MetaNetX MNXR96913

144. L-cysteine export via ABC system (cytoplasm to periplasm) (CYSabc2pp), EC 3.6.3.21
   ATP [cytosol] + L-Cysteine [cytosol] + H2O [cytosol] → ADP [cytosol] + L-Cysteine [periplasm] + H+ [cytosol] + Phosphate [cytosol]
   Genes: k141_17_94
   Rhea 29783, 29784; MetaNetX MNXR97026

145. L-cysteine uptake via ABC system (periplasm) (CYSabcpp), EC 3.6.3.21
   ATP [cytosol] + L-Cysteine [periplasm] + H2O [cytosol] → ADP [cytosol] + L-Cysteine [cytosol] + H+ [cytosol] + Phosphate [cytosol]
   Genes: k141_50_9
   Rhea 29783, 29784; MetaNetX MNXR97025

146. L-cysteine export via facilitated transport (CYStpp)
   L-Cysteine [cytosol] → L-Cysteine [periplasm]
   Genes: k141_29_208
   Rhea 29655, 29656; MetaNetX MNXR97029

147. D-arabinose transport via ABC system (periplasm) (DARBabcpp)
   D Arabinose [periplasm] + ATP [cytosol] + H2O [cytosol] → ADP [cytosol] + D Arabinose [cytosol] + H+ [cytosol] + Phosphate [cytosol]
   Genes: k141_17_19
   MetaNetX MNXR95934

148. D-arabinose transport via proton antiport (periplasm) (DARBt3ipp)
   D Arabinose [cytosol] + H+ [periplasm] → D Arabinose [periplasm] + H+ [cytosol]
   Genes: k141_48_76
   MetaNetX MNXR97149

149. D-arabinose transport via proton symport (periplasm) (DARBt2rpp)
   D Arabinose [periplasm] + H+ [periplasm] → D Arabinose [cytosol] + H+ [cytosol]
   Genes: k141_35_19 or k141_48_410
   MetaNetX MNXR97148

150. Iron (II) transport via ABC system (GTP) (periplasm) (FE2Gabcpp)
   Fe2+ [periplasm] + GTP [cytosol] + H2O [cytosol] → Fe2+ [cytosol] + GDP [cytosol] + H+ [cytosol] + Phosphate [cytosol]
   Genes: k141_55_44
   MetaNetX MNXR99502

151. Iron(II) transport out via antiport (periplasm) (FE2t4pp)
   Fe2+ [cytosol] + H+ [periplasm] + Potassium [periplasm] → Fe2+ [periplasm] + H+ [cytosol] + Potassium [cytosol]
   Genes: k141_29_240 or k141_40_71 or (k141_29_240 and k141_50_446) or (k141_40_71 and k141_50_446)
   MetaNetX MNXR99507

152. Formate transport via proton symport (uptake only, periplasm) (FORt2pp)
   Formate [periplasm] + H+ [periplasm] → Formate [cytosol] + H+ [cytosol]
   Genes: k141_29_169
   MetaNetX MNXR99621

153. Formate transport via diffusion (cytoplasm to periplasm) (FORtppi)
   Formate [cytosol] → Formate [periplasm]
   Genes: k141_29_169
   Rhea 29679, 29680; MetaNetX MNXR99620

154. Glycine betaine transport via ABC system (periplasm) (GLYBabcpp)
   ATP [cytosol] + Glycine betaine [periplasm] + H2O [cytosol] → ADP [cytosol] + Glycine betaine [cytosol] + H+ [cytosol] + Phosphate [cytosol]
   Genes: k141_14_19 or k141_50_77 or k141_55_34
   Rhea 32783, 32784; MetaNetX MNXR100314

155. Glycine betaine transport via proton antiport (periplasm) (GLYBt3pp)
   Glycine betaine [cytosol] + H+ [periplasm] → Glycine betaine [periplasm] + H+ [cytosol]

156. Glycine transport in via sodium symport (periplasm) (GLYt4pp)
   Glycine [periplasm] + Sodium [periplasm] → Glycine [cytosol] + Sodium [cytosol]
   Genes: k141_48_382
   MetaNetX MNXR100351

157. Glycine transport via facillitated diffusion (GLYtpp)
   Glycine [cytosol] ⇌ Glycine [periplasm]

158. Melibiose transport in via symport (periplasm) (MELIBt2pp)
   H+ [periplasm] + Melibiose [periplasm] → H+ [cytosol] + Melibiose [cytosol]
   MetaNetX MNXR138587

159. Melibiose transport in via antiport (periplasm) (MELIBt3ipp)
   H+ [periplasm] + Melibiose [cytosol] → H+ [cytosol] + Melibiose [periplasm]
   Genes: k141_48_76
   MetaNetX MNXR138588